Pathway: Aminobenzoate degradation - Serratia sp. FS14
KEGG pathway serf00627
Organism: Serratia sp. FS14 (Prokaryotes > Bacteria > Enterobacteria > Serratia)
The steps and any description are KEGG's general ones. This genome's genes are matched to them by orthology.
Class: Metabolism > Xenobiotics biodegradation and metabolism

Reactions:
  Benzoyl phosphate => Benzoate. Benzoyl phosphate + H2O <=> Benzoate + Orthophosphate (R01421, EC 3.6.1.7). Catalysed by acylphosphatase: L085_19740.
  Phenol => 4-Hydroxybenzoate. 4-Hydroxybenzoate <=> Phenol + CO2 (R01238, EC 4.1.1.61). Catalysed by vanillate/4-hydroxybenzoate decarboxylase subunit C: L085_01350; flavin prenyltransferase: L085_01355, L085_11470; vanillate/4-hydroxybenzoate decarboxylase subunit D: L085_01345.
  Crotonoyl-CoA => (S)-3-Hydroxybutanoyl-CoA. (S)-3-Hydroxybutanoyl-CoA <=> Crotonoyl-CoA + H2O (R03026, EC 4.2.1.17). Catalysed by enoyl-CoA hydratase: L085_13135.
